One subsystem of Model Exported from COBRA Toolbox (emilpaulitz/PCM), a genome-scale metabolic model of an organism or community that the file does not name: 34 reactions and 19 genes.

- H2O, water + Fructose 1,6-bisphosphate + 4.18033 prot_G00899 → Orthophosphate + 2 H+, proton + D-Fructose 6-phosphate in the chloroplast. D-Fructose-1,6-bisphosphate 1-phosphohydrolase (EC 3.1.3.11), encoded by ATBla_1_3G49660. Rhea 11064, 11065; KEGG R00762; MetaNetX MNXR147046.
- NADPH + H+, proton + 3-Phospho-D-glyceroyl phosphate + 0.0234215 prot_G00783 → NADP+ + Orthophosphate + Glyceraldehyde 3-phosphate in the chloroplast. D-glyceraldehyde-3-phosphate:NADP+ oxidoreductase (phosphorylating) (EC 1.2.1.13, 1.2.1.59), encoded by ATBla_1_3G35670. Rhea 10296, 10297; KEGG R01063; MetaNetX MNXR191945.
- Glyceraldehyde 3-phosphate + 0.00227338 prot_G00455 → glycerone phosphate in the chloroplast. D-glyceraldehyde-3-phosphate aldose-ketose-isomerase (EC 5.3.1.1), encoded by ATBla_1_2G21180. Rhea 18585, 18586; KEGG R01015; MetaNetX MNXR146574.
- glycerone phosphate + 0.00709799 prot_G00455 → Glyceraldehyde 3-phosphate in the chloroplast. D-glyceraldehyde-3-phosphate aldose-ketose-isomerase (reversible) (EC 5.3.1.1), encoded by ATBla_1_2G21180. Rhea 18585, 18586; KEGG R01015; MetaNetX MNXR146574.
- D-Fructose 6-phosphate + Glyceraldehyde 3-phosphate + 0.173234 prot_G00418 → 2 H+, proton + Xylulose 5-phosphate + Erythrose 4-phosphate in the chloroplast. D-Fructose 6-phosphate:D-glyceraldehyde-3-phosphate glycolaldehyde transferase (EC 2.2.1.1), encoded by ATBla_1_2G44520. Rhea 27626, 27627; KEGG R01067; MetaNetX MNXR106812.
- NADPH + H+, proton + 3-Phospho-D-glyceroyl phosphate + 0.0236224 prot_G00297 + 0.0262377 prot_G00385 → NADP+ + Orthophosphate + Glyceraldehyde 3-phosphate in the chloroplast. D-glyceraldehyde-3-phosphate:NADP+ oxidoreductase (phosphorylating) (EC 1.2.1.13, 1.2.1.59), encoded by ATBla_1_1G21820 and ATBla_1_1G41920. Rhea 10296, 10297; KEGG R01063; MetaNetX MNXR191945.
- D-Fructose 6-phosphate + Glyceraldehyde 3-phosphate + 0.173354 prot_G00911 → 2 H+, proton + Xylulose 5-phosphate + Erythrose 4-phosphate in the chloroplast. D-Fructose 6-phosphate:D-glyceraldehyde-3-phosphate glycolaldehyde transferase (EC 2.2.1.1), encoded by ATBla_1_3G55910. Rhea 27626, 27627; KEGG R01067; MetaNetX MNXR106812.
- NADPH + H+, proton + 3-Phospho-D-glyceroyl phosphate + 0.0236224 prot_G00297 + 0.0234215 prot_G00783 → NADP+ + Orthophosphate + Glyceraldehyde 3-phosphate in the chloroplast. D-glyceraldehyde-3-phosphate:NADP+ oxidoreductase (phosphorylating) (EC 1.2.1.13, 1.2.1.59), encoded by ATBla_1_1G21820 and ATBla_1_3G35670. Rhea 10296, 10297; KEGG R01063; MetaNetX MNXR191945.
- 4 H+, proton + glycerone phosphate + Glyceraldehyde 3-phosphate + 1.22417 prot_G00516 → Fructose 1,6-bisphosphate in the chloroplast. D-fructose-1,6-bisphosphate D-glyceraldehyde-3-phosphate-lyase (glycerone-phosphate-forming) (reversible) (EC 4.1.2.13), encoded by ATBla_1_2G10120. Rhea 14729, 14730; KEGG R01068; MetaNetX MNXR153519.
- Fructose 1,6-bisphosphate + 0.151835 prot_G00516 → 4 H+, proton + glycerone phosphate + Glyceraldehyde 3-phosphate in the chloroplast. D-fructose-1,6-bisphosphate D-glyceraldehyde-3-phosphate-lyase (glycerone-phosphate-forming) (EC 4.1.2.13), encoded by ATBla_1_2G10120. Rhea 14729, 14730; KEGG R01068; MetaNetX MNXR153519.
- NADPH + H+, proton + 3-Phospho-D-glyceroyl phosphate + 0.0262377 prot_G00385 + 0.0234215 prot_G00783 → NADP+ + Orthophosphate + Glyceraldehyde 3-phosphate in the chloroplast. D-glyceraldehyde-3-phosphate:NADP+ oxidoreductase (phosphorylating) (EC 1.2.1.13, 1.2.1.59), encoded by ATBla_1_1G41920 and ATBla_1_3G35670. Rhea 10296, 10297; KEGG R01063; MetaNetX MNXR191945.
- 4 H+, proton + glycerone phosphate + Glyceraldehyde 3-phosphate + 1.24014 prot_G00467 → Fructose 1,6-bisphosphate in the chloroplast. D-fructose-1,6-bisphosphate D-glyceraldehyde-3-phosphate-lyase (glycerone-phosphate-forming) (reversible) (EC 4.1.2.13), encoded by ATBla_1_2G21350. Rhea 14729, 14730; KEGG R01068; MetaNetX MNXR153519.
- Fructose 1,6-bisphosphate + 0.153816 prot_G00467 → 4 H+, proton + glycerone phosphate + Glyceraldehyde 3-phosphate in the chloroplast. D-fructose-1,6-bisphosphate D-glyceraldehyde-3-phosphate-lyase (glycerone-phosphate-forming) (EC 4.1.2.13), encoded by ATBla_1_2G21350. Rhea 14729, 14730; KEGG R01068; MetaNetX MNXR153519.
- 2 H+, proton + Xylulose 5-phosphate + Erythrose 4-phosphate + 0.173234 prot_G00418 → D-Fructose 6-phosphate + Glyceraldehyde 3-phosphate in the chloroplast. D-Fructose 6-phosphate:D-glyceraldehyde-3-phosphate glycolaldehyde transferase (reversible) (EC 2.2.1.1), encoded by ATBla_1_2G44520. Rhea 27626, 27627; KEGG R01067; MetaNetX MNXR106812.
- 4 H+, proton + glycerone phosphate + Glyceraldehyde 3-phosphate + 1.24274 prot_G00981 → Fructose 1,6-bisphosphate in the chloroplast. D-fructose-1,6-bisphosphate D-glyceraldehyde-3-phosphate-lyase (glycerone-phosphate-forming) (reversible) (EC 4.1.2.13), encoded by ATBla_1_4G45840. Rhea 14729, 14730; KEGG R01068; MetaNetX MNXR153519.
- Fructose 1,6-bisphosphate + 0.154139 prot_G00981 → 4 H+, proton + glycerone phosphate + Glyceraldehyde 3-phosphate in the chloroplast. D-fructose-1,6-bisphosphate D-glyceraldehyde-3-phosphate-lyase (glycerone-phosphate-forming) (EC 4.1.2.13), encoded by ATBla_1_4G45840. Rhea 14729, 14730; KEGG R01068; MetaNetX MNXR153519.
- 2 H+, proton + Xylulose 5-phosphate + Erythrose 4-phosphate + 0.173354 prot_G00911 → D-Fructose 6-phosphate + Glyceraldehyde 3-phosphate in the chloroplast. D-Fructose 6-phosphate:D-glyceraldehyde-3-phosphate glycolaldehyde transferase (reversible) (EC 2.2.1.1), encoded by ATBla_1_3G55910. Rhea 27626, 27627; KEGG R01067; MetaNetX MNXR106812.
- glycerone phosphate + Erythrose 4-phosphate + 1.22417 prot_G00516 → Sedoheptulose 1,7-bisphosphate in the chloroplast. sedoheptulose 1,7-bisphosphate D-glyceraldehyde-3-phosphate-lyase (reversible) (EC 4.1.2.13), encoded by ATBla_1_2G10120. Rhea 30167, 30168; KEGG R01829; MetaNetX MNXR146784.
- Sedoheptulose 1,7-bisphosphate + 3264.44 prot_G00516 → glycerone phosphate + Erythrose 4-phosphate in the chloroplast. sedoheptulose 1,7-bisphosphate D-glyceraldehyde-3-phosphate-lyase (EC 4.1.2.13), encoded by ATBla_1_2G10120. Rhea 30167, 30168; KEGG R01829; MetaNetX MNXR146784.
- glycerone phosphate + Erythrose 4-phosphate + 1.24014 prot_G00467 → Sedoheptulose 1,7-bisphosphate in the chloroplast. sedoheptulose 1,7-bisphosphate D-glyceraldehyde-3-phosphate-lyase (reversible) (EC 4.1.2.13), encoded by ATBla_1_2G21350. Rhea 30167, 30168; KEGG R01829; MetaNetX MNXR146784.
- Sedoheptulose 1,7-bisphosphate + 3307.04 prot_G00467 → glycerone phosphate + Erythrose 4-phosphate in the chloroplast. sedoheptulose 1,7-bisphosphate D-glyceraldehyde-3-phosphate-lyase (EC 4.1.2.13), encoded by ATBla_1_2G21350. Rhea 30167, 30168; KEGG R01829; MetaNetX MNXR146784.
- glycerone phosphate + Erythrose 4-phosphate + 1.24274 prot_G00981 → Sedoheptulose 1,7-bisphosphate in the chloroplast. sedoheptulose 1,7-bisphosphate D-glyceraldehyde-3-phosphate-lyase (reversible) (EC 4.1.2.13), encoded by ATBla_1_4G45840. Rhea 30167, 30168; KEGG R01829; MetaNetX MNXR146784.
- Sedoheptulose 1,7-bisphosphate + 3313.98 prot_G00981 → glycerone phosphate + Erythrose 4-phosphate in the chloroplast. sedoheptulose 1,7-bisphosphate D-glyceraldehyde-3-phosphate-lyase (EC 4.1.2.13), encoded by ATBla_1_4G45840. Rhea 30167, 30168; KEGG R01829; MetaNetX MNXR146784.
- H2O, water + Sedoheptulose 1,7-bisphosphate + 2.33294 prot_G00737 → Orthophosphate + Sedoheptulose 7-phosphate in the chloroplast. Sedoheptulose 1,7-bisphosphate 1-phosphohydrolase (EC 3.1.3.11, 3.1.3.37), encoded by ATBla_1_3G51350. Rhea 17461, 17462; KEGG R01845; MetaNetX MNXR146377.
- Xylulose 5-phosphate + 0.000975235 prot_G01252 → Ribulose 5-phosphate in the chloroplast. D-Ribulose-5-phosphate 3-epimerase (reversible) (EC 5.1.3.1), encoded by ATBla_1_5G60130. Rhea 13677, 13678; KEGG R01529; MetaNetX MNXR104083.
- Ribulose 5-phosphate + 0.000975235 prot_G01252 → Xylulose 5-phosphate in the chloroplast. D-Ribulose-5-phosphate 3-epimerase (EC 5.1.3.1), encoded by ATBla_1_5G60130. Rhea 13677, 13678; KEGG R01529; MetaNetX MNXR104083.
- Adenosine 5-triphosphate + Ribulose 5-phosphate + 0.0168559 prot_G00380 → Adenosine 5-diphosphate + H+, proton + Ribulose 1,5-bisphosphate in the chloroplast. Ru5P kinase (EC 2.7.1.19), encoded by ATBla_1_1G38600. Rhea 19365, 19366; KEGG R01523; MetaNetX MNXR191166.
- Adenosine 5-diphosphate + 3-Phospho-D-glyceroyl phosphate + 0.00435667 prot_G00392 → Adenosine 5-triphosphate + 3-Phosphoglycerate in the chloroplast. ATP:3-phospho-D-glycerate 1-phosphotransferase (reversible) (EC 2.7.2.3), encoded by ATBla_1_1G51300. Rhea 14801, 14802; KEGG R01512; MetaNetX MNXR191159.
- Adenosine 5-triphosphate + 3-Phosphoglycerate + 0.135432 prot_G00392 → Adenosine 5-diphosphate + 3-Phospho-D-glyceroyl phosphate in the chloroplast. ATP:3-phospho-D-glycerate 1-phosphotransferase (EC 2.7.2.3), encoded by ATBla_1_1G51300. Rhea 14801, 14802; KEGG R01512; MetaNetX MNXR191159.
- Adenosine 5-diphosphate + 3-Phospho-D-glyceroyl phosphate + 0.00436922 prot_G00926 → Adenosine 5-triphosphate + 3-Phosphoglycerate in the chloroplast. ATP:3-phospho-D-glycerate 1-phosphotransferase (reversible) (EC 2.7.2.3), encoded by ATBla_1_3G21590. Rhea 14801, 14802; KEGG R01512; MetaNetX MNXR191159.
- Adenosine 5-triphosphate + 3-Phosphoglycerate + 0.135823 prot_G00926 → Adenosine 5-diphosphate + 3-Phospho-D-glyceroyl phosphate in the chloroplast. ATP:3-phospho-D-glycerate 1-phosphotransferase (EC 2.7.2.3), encoded by ATBla_1_3G21590. Rhea 14801, 14802; KEGG R01512; MetaNetX MNXR191159.
- H2O, water + Ribulose 1,5-bisphosphate + CO2, carbon dioxide + 1.14905 prot_G00076 + 3.58774 prot_O03042 → 2 H+, proton + 2 3-Phosphoglycerate + rubisco carboxylation/oxygenation constraint in the chloroplast. RuBisCO (EC 4.1.1.39), encoded by ATBla_1_1G59590 and AtCg00490. Rhea 23124, 23125; KEGG R00024; MetaNetX MNXR191185.
- H2O, water + Ribulose 1,5-bisphosphate + CO2, carbon dioxide + 1.15244 prot_G01498 + 3.58774 prot_O03042 → 2 H+, proton + 2 3-Phosphoglycerate + rubisco carboxylation/oxygenation constraint in the chloroplast. RuBisCO (EC 4.1.1.39), encoded by ATBla_1_5G37930 and AtCg00490. Rhea 23124, 23125; KEGG R00024; MetaNetX MNXR191185.
- H2O, water + Ribulose 1,5-bisphosphate + CO2, carbon dioxide + 1.15352 prot_G01352 + 3.58774 prot_O03042 → 2 H+, proton + 2 3-Phosphoglycerate + rubisco carboxylation/oxygenation constraint in the chloroplast. RuBisCO (EC 4.1.1.39), encoded by ATBla_1_5G37940 and AtCg00490. Rhea 23124, 23125; KEGG R00024; MetaNetX MNXR191185.

Genes: ATBla_1_3G49660, ATBla_1_2G21180, ATBla_1_3G35670, ATBla_1_1G21820, ATBla_1_1G41920, ATBla_1_2G44520, ATBla_1_3G55910, ATBla_1_2G10120, ATBla_1_2G21350, ATBla_1_4G45840, ATBla_1_1G51300, ATBla_1_3G21590, ATBla_1_5G60130, ATBla_1_3G51350, ATBla_1_1G59590, AtCg00490, ATBla_1_5G37930, ATBla_1_5G37940, ATBla_1_1G38600

Subsystem: MetaCyc:Calvin-Benson-Bassham cycle